glycine biosynthesis II in Caryophanales bacterium UBA3789
Subsystem of 1950268.0 (lanl/friendlyNets), a genome-scale metabolic model of Caryophanales bacterium UBA3789. It holds 3 reactions.
The model file names no subsystems; reactions are grouped by the subsystem or pathway that their identifiers have in BiGG, VMH, KEGG or MetaCyc, so a group may be only a fragment of its pathway.

- DIHYDROLIPOYL-GCVH + NAD -> PROTEIN-LIPOYLLYSINE + NADH + H+ in the cytosol. RXN-8629 (EC 1.8.1.4), no gene assigned.
- Glycine + H+ + PROTEIN-LIPOYLLYSINE -> CO2 + AMINOMETHYLDIHYDROLIPOYL-GCVH in the cytosol. glycine:H-protein-lipoyllysine oxidoreductase (decarboxylating, acceptor-amino-methylating) (EC 1.4.4.2), no gene assigned.
- AMINOMETHYLDIHYDROLIPOYL-GCVH + Tetrahydrofolate -> NH3 + 5-10-Methylenetetrahydrofolate + DIHYDROLIPOYL-GCVH in the cytosol. [protein]-8-S-aminomethyldihydrolipoyllysine:tetrahydrofolate aminomethyltransferase (ammonia-forming) (EC 2.1.2.10), no gene assigned.